One subsystem of bxh1_transposed_filled_constrained (YahyaFarooqi/AntiGEM), a genome-scale metabolic model of Bacillus subtilis subsp. subtilis str. 168: 6 reactions and 6 genes.
The model file names no subsystems; reactions are grouped by the subsystem or pathway that their identifiers have in BiGG, VMH, KEGG or MetaCyc, so a group may be only a fragment of its pathway.

1. Histidinol-phosphatase, EC 3.1.3.15
   H2O + L-Histidinol phosphate => L-Histidinol + Phosphate  (cytosol)
   Genes: hisK [BSU29620]

2. Histidinol dehydrogenase, EC 1.1.1.23
   H2O + L-Histidinol + 2 NAD+ => 3 H+ + L-Histidine + 2 NADH  (cytosol)
   Genes: hisD [BSU34910]

3. 1-(5-phosphoribosyl)-5-[(5-phosphoribosylamino)methylideneamino)imidazole-4-carboxamide isomerase, EC 5.3.1.16
   1-(5-Phosphoribosyl)-5-[(5-phosphoribosylamino)methylideneamino]imidazole-4-carboxamide <=> 5-[(5-phospho-1-deoxyribulos-1-ylamino)methylideneamino]-1-(5-phosphoribosyl)imidazole-4-carboxamide  (cytosol)
   Genes: hisA [BSU34880]

4. Phosphoribosylpyrophosphate synthetase, EC 2.7.6.1
   ATP + Alpha-D-Ribose 5-phosphate <=> AMP + H+ + 5-Phospho-alpha-D-ribose 1-diphosphate  (cytosol)
   Genes: prs [BSU00510]

5. ATP phosphoribosyltransferase, EC 2.4.2.17
   ATP + 5-Phospho-alpha-D-ribose 1-diphosphate <=> Diphosphate + 1-(5-Phosphoribosyl)-ATP  (cytosol)
   Genes: hisG [BSU34920]

6. Phosphoribosyl-ATP pyrophosphatase, EC 3.6.1.31
   H2O + 1-(5-Phosphoribosyl)-ATP => H+ + Diphosphate + 1-(5-Phosphoribosyl)-AMP  (cytosol)
   Genes: hisIE [BSU34860]

Subsystem: Histidine metabolism